Cardiolipin synthase (gene CRLS1, UniProt Q9UJA2, HMDBP03379, locus 20p13-p12.3); also called CLS, Protein GCD10 homolog (part 47 of 79)

Organism: Homo sapiens

Pathways:
Cardiolipin Biosynthesis CL(i-12:0/i-18:0/a-21:0/i-21:0) (SMP53088); Cardiolipin Biosynthesis CL(i-12:0/i-18:0/a-21:0/i-22:0) (SMP53089); Cardiolipin Biosynthesis CL(i-12:0/i-18:0/a-21:0/i-24:0) (SMP53090); Cardiolipin Biosynthesis CL(i-12:0/i-18:0/a-25:0/18:2(9Z,11Z)) (SMP53091); Cardiolipin Biosynthesis CL(i-12:0/i-18:0/a-25:0/a-13:0) (SMP53092); Cardiolipin Biosynthesis CL(i-12:0/i-18:0/a-25:0/a-15:0) (SMP53093); Cardiolipin Biosynthesis CL(i-12:0/i-18:0/a-25:0/a-17:0) (SMP53094); Cardiolipin Biosynthesis CL(i-12:0/i-18:0/a-25:0/a-21:0) (SMP53095); Cardiolipin Biosynthesis CL(i-12:0/i-18:0/a-25:0/a-25:0) (SMP53096); Cardiolipin Biosynthesis CL(i-12:0/i-18:0/a-25:0/i-12:0) (SMP53097); Cardiolipin Biosynthesis CL(i-12:0/i-18:0/a-25:0/i-13:0) (SMP53098); Cardiolipin Biosynthesis CL(i-12:0/i-18:0/a-25:0/i-14:0) (SMP53099); Cardiolipin Biosynthesis CL(i-12:0/i-18:0/a-25:0/i-15:0) (SMP53100); Cardiolipin Biosynthesis CL(i-12:0/i-18:0/a-25:0/i-16:0) (SMP53101); Cardiolipin Biosynthesis CL(i-12:0/i-18:0/a-25:0/i-17:0) (SMP53102); Cardiolipin Biosynthesis CL(i-12:0/i-18:0/a-25:0/i-18:0) (SMP53103); Cardiolipin Biosynthesis CL(i-12:0/i-18:0/a-25:0/i-19:0) (SMP53104); Cardiolipin Biosynthesis CL(i-12:0/i-18:0/a-25:0/i-20:0) (SMP53105); Cardiolipin Biosynthesis CL(i-12:0/i-18:0/a-25:0/i-21:0) (SMP53106); Cardiolipin Biosynthesis CL(i-12:0/i-18:0/a-25:0/i-22:0) (SMP53107); Cardiolipin Biosynthesis CL(i-12:0/i-18:0/a-25:0/i-24:0) (SMP53108); Cardiolipin Biosynthesis CL(i-12:0/i-18:0/i-12:0/18:2(9Z,11Z)) (SMP53109); Cardiolipin Biosynthesis CL(i-12:0/i-18:0/i-12:0/a-13:0) (SMP53110); Cardiolipin Biosynthesis CL(i-12:0/i-18:0/i-12:0/a-15:0) (SMP53111); Cardiolipin Biosynthesis CL(i-12:0/i-18:0/i-12:0/a-17:0) (SMP53112); Cardiolipin Biosynthesis CL(i-12:0/i-18:0/i-12:0/a-21:0) (SMP53113); Cardiolipin Biosynthesis CL(i-12:0/i-18:0/i-12:0/a-25:0) (SMP53114); Cardiolipin Biosynthesis CL(i-12:0/i-18:0/i-12:0/i-12:0) (SMP53115); Cardiolipin Biosynthesis CL(i-12:0/i-18:0/i-12:0/i-13:0) (SMP53116); Cardiolipin Biosynthesis CL(i-12:0/i-18:0/i-12:0/i-14:0) (SMP53117); Cardiolipin Biosynthesis CL(i-12:0/i-18:0/i-12:0/i-15:0) (SMP53118); Cardiolipin Biosynthesis CL(i-12:0/i-18:0/i-12:0/i-16:0) (SMP53119); Cardiolipin Biosynthesis CL(i-12:0/i-18:0/i-12:0/i-17:0) (SMP53120); Cardiolipin Biosynthesis CL(i-12:0/i-18:0/i-12:0/i-18:0) (SMP53121); Cardiolipin Biosynthesis CL(i-12:0/i-18:0/i-12:0/i-19:0) (SMP53122); Cardiolipin Biosynthesis CL(i-12:0/i-18:0/i-12:0/i-20:0) (SMP53123); Cardiolipin Biosynthesis CL(i-12:0/i-18:0/i-12:0/i-21:0) (SMP53124); Cardiolipin Biosynthesis CL(i-12:0/i-18:0/i-12:0/i-22:0) (SMP53125); Cardiolipin Biosynthesis CL(i-12:0/i-18:0/i-12:0/i-24:0) (SMP53126); Cardiolipin Biosynthesis CL(i-12:0/i-18:0/i-13:0/18:2(9Z,11Z)) (SMP53127); Cardiolipin Biosynthesis CL(i-12:0/i-18:0/i-13:0/a-13:0) (SMP53128); Cardiolipin Biosynthesis CL(i-12:0/i-18:0/i-13:0/a-15:0) (SMP53129); Cardiolipin Biosynthesis CL(i-12:0/i-18:0/i-13:0/a-17:0) (SMP53130); Cardiolipin Biosynthesis CL(i-12:0/i-18:0/i-13:0/a-21:0) (SMP53131); Cardiolipin Biosynthesis CL(i-12:0/i-18:0/i-13:0/a-25:0) (SMP53132); Cardiolipin Biosynthesis CL(i-12:0/i-18:0/i-13:0/i-12:0) (SMP53133); Cardiolipin Biosynthesis CL(i-12:0/i-18:0/i-13:0/i-13:0) (SMP53134); Cardiolipin Biosynthesis CL(i-12:0/i-18:0/i-13:0/i-14:0) (SMP53135); Cardiolipin Biosynthesis CL(i-12:0/i-18:0/i-13:0/i-15:0) (SMP53136); Cardiolipin Biosynthesis CL(i-12:0/i-18:0/i-13:0/i-16:0) (SMP53137); Cardiolipin Biosynthesis CL(i-12:0/i-18:0/i-13:0/i-17:0) (SMP53138); Cardiolipin Biosynthesis CL(i-12:0/i-18:0/i-13:0/i-18:0) (SMP53139); Cardiolipin Biosynthesis CL(i-12:0/i-18:0/i-13:0/i-19:0) (SMP53140); Cardiolipin Biosynthesis CL(i-12:0/i-18:0/i-13:0/i-20:0) (SMP53141); Cardiolipin Biosynthesis CL(i-12:0/i-18:0/i-13:0/i-21:0) (SMP53142); Cardiolipin Biosynthesis CL(i-12:0/i-18:0/i-13:0/i-22:0) (SMP53143); Cardiolipin Biosynthesis CL(i-12:0/i-18:0/i-13:0/i-24:0) (SMP53144); Cardiolipin Biosynthesis CL(i-12:0/i-18:0/i-14:0/18:2(9Z,11Z)) (SMP53145); Cardiolipin Biosynthesis CL(i-12:0/i-18:0/i-14:0/a-13:0) (SMP53146); Cardiolipin Biosynthesis CL(i-12:0/i-18:0/i-14:0/a-15:0) (SMP53147); Cardiolipin Biosynthesis CL(i-12:0/i-18:0/i-14:0/a-17:0) (SMP53148); Cardiolipin Biosynthesis CL(i-12:0/i-18:0/i-14:0/a-21:0) (SMP53149); Cardiolipin Biosynthesis CL(i-12:0/i-18:0/i-14:0/a-25:0) (SMP53150); Cardiolipin Biosynthesis CL(i-12:0/i-18:0/i-14:0/i-12:0) (SMP53151); Cardiolipin Biosynthesis CL(i-12:0/i-18:0/i-14:0/i-13:0) (SMP53152); Cardiolipin Biosynthesis CL(i-12:0/i-18:0/i-14:0/i-14:0) (SMP53153); Cardiolipin Biosynthesis CL(i-12:0/i-18:0/i-14:0/i-15:0) (SMP53154); Cardiolipin Biosynthesis CL(i-12:0/i-18:0/i-14:0/i-16:0) (SMP53155); Cardiolipin Biosynthesis CL(i-12:0/i-18:0/i-14:0/i-17:0) (SMP53156); Cardiolipin Biosynthesis CL(i-12:0/i-18:0/i-14:0/i-18:0) (SMP53157); Cardiolipin Biosynthesis CL(i-12:0/i-18:0/i-14:0/i-19:0) (SMP53158); Cardiolipin Biosynthesis CL(i-12:0/i-18:0/i-14:0/i-20:0) (SMP53159); Cardiolipin Biosynthesis CL(i-12:0/i-18:0/i-14:0/i-21:0) (SMP53160); Cardiolipin Biosynthesis CL(i-12:0/i-18:0/i-14:0/i-22:0) (SMP53161); Cardiolipin Biosynthesis CL(i-12:0/i-18:0/i-14:0/i-24:0) (SMP53162); Cardiolipin Biosynthesis CL(i-12:0/i-18:0/i-15:0/18:2(9Z,11Z)) (SMP53163); Cardiolipin Biosynthesis CL(i-12:0/i-18:0/i-15:0/a-13:0) (SMP53164); Cardiolipin Biosynthesis CL(i-12:0/i-18:0/i-15:0/a-15:0) (SMP53165); Cardiolipin Biosynthesis CL(i-12:0/i-18:0/i-15:0/a-17:0) (SMP53166); Cardiolipin Biosynthesis CL(i-12:0/i-18:0/i-15:0/a-21:0) (SMP53167); Cardiolipin Biosynthesis CL(i-12:0/i-18:0/i-15:0/a-25:0) (SMP53168); Cardiolipin Biosynthesis CL(i-12:0/i-18:0/i-15:0/i-12:0) (SMP53169); Cardiolipin Biosynthesis CL(i-12:0/i-18:0/i-15:0/i-13:0) (SMP53170); Cardiolipin Biosynthesis CL(i-12:0/i-18:0/i-15:0/i-14:0) (SMP53171); Cardiolipin Biosynthesis CL(i-12:0/i-18:0/i-15:0/i-15:0) (SMP53172); Cardiolipin Biosynthesis CL(i-12:0/i-18:0/i-15:0/i-16:0) (SMP53173); Cardiolipin Biosynthesis CL(i-12:0/i-18:0/i-15:0/i-17:0) (SMP53174); Cardiolipin Biosynthesis CL(i-12:0/i-18:0/i-15:0/i-18:0) (SMP53175); Cardiolipin Biosynthesis CL(i-12:0/i-18:0/i-15:0/i-19:0) (SMP53176); Cardiolipin Biosynthesis CL(i-12:0/i-18:0/i-15:0/i-20:0) (SMP53177); Cardiolipin Biosynthesis CL(i-12:0/i-18:0/i-15:0/i-21:0) (SMP53178); Cardiolipin Biosynthesis CL(i-12:0/i-18:0/i-15:0/i-22:0) (SMP53179); Cardiolipin Biosynthesis CL(i-12:0/i-18:0/i-15:0/i-24:0) (SMP53180); Cardiolipin Biosynthesis CL(i-12:0/i-18:0/i-16:0/18:2(9Z,11Z)) (SMP53181); Cardiolipin Biosynthesis CL(i-12:0/i-18:0/i-16:0/a-13:0) (SMP53182); Cardiolipin Biosynthesis CL(i-12:0/i-18:0/i-16:0/a-15:0) (SMP53183); Cardiolipin Biosynthesis CL(i-12:0/i-18:0/i-16:0/a-17:0) (SMP53184); Cardiolipin Biosynthesis CL(i-12:0/i-18:0/i-16:0/a-21:0) (SMP53185); Cardiolipin Biosynthesis CL(i-12:0/i-18:0/i-16:0/a-25:0) (SMP53186); Cardiolipin Biosynthesis CL(i-12:0/i-18:0/i-16:0/i-12:0) (SMP53187); Cardiolipin Biosynthesis CL(i-12:0/i-18:0/i-16:0/i-13:0) (SMP53188); Cardiolipin Biosynthesis CL(i-12:0/i-18:0/i-16:0/i-14:0) (SMP53189); Cardiolipin Biosynthesis CL(i-12:0/i-18:0/i-16:0/i-15:0) (SMP53190); Cardiolipin Biosynthesis CL(i-12:0/i-18:0/i-16:0/i-16:0) (SMP53191); Cardiolipin Biosynthesis CL(i-12:0/i-18:0/i-16:0/i-17:0) (SMP53192); Cardiolipin Biosynthesis CL(i-12:0/i-18:0/i-16:0/i-18:0) (SMP53193); Cardiolipin Biosynthesis CL(i-12:0/i-18:0/i-16:0/i-19:0) (SMP53194); Cardiolipin Biosynthesis CL(i-12:0/i-18:0/i-16:0/i-20:0) (SMP53195); Cardiolipin Biosynthesis CL(i-12:0/i-18:0/i-16:0/i-21:0) (SMP53196); Cardiolipin Biosynthesis CL(i-12:0/i-18:0/i-16:0/i-22:0) (SMP53197); Cardiolipin Biosynthesis CL(i-12:0/i-18:0/i-16:0/i-24:0) (SMP53198); Cardiolipin Biosynthesis CL(i-12:0/i-18:0/i-17:0/18:2(9Z,11Z)) (SMP53199); Cardiolipin Biosynthesis CL(i-12:0/i-18:0/i-17:0/a-13:0) (SMP53200); Cardiolipin Biosynthesis CL(i-12:0/i-18:0/i-17:0/a-15:0) (SMP53201); Cardiolipin Biosynthesis CL(i-12:0/i-18:0/i-17:0/a-17:0) (SMP53202); Cardiolipin Biosynthesis CL(i-12:0/i-18:0/i-17:0/a-21:0) (SMP53203); Cardiolipin Biosynthesis CL(i-12:0/i-18:0/i-17:0/a-25:0) (SMP53204); Cardiolipin Biosynthesis CL(i-12:0/i-18:0/i-17:0/i-12:0) (SMP53205); Cardiolipin Biosynthesis CL(i-12:0/i-18:0/i-17:0/i-13:0) (SMP53206); Cardiolipin Biosynthesis CL(i-12:0/i-18:0/i-17:0/i-14:0) (SMP53207); Cardiolipin Biosynthesis CL(i-12:0/i-18:0/i-17:0/i-15:0) (SMP53208); Cardiolipin Biosynthesis CL(i-12:0/i-18:0/i-17:0/i-16:0) (SMP53209); Cardiolipin Biosynthesis CL(i-12:0/i-18:0/i-17:0/i-17:0) (SMP53210); Cardiolipin Biosynthesis CL(i-12:0/i-18:0/i-17:0/i-18:0) (SMP53211); Cardiolipin Biosynthesis CL(i-12:0/i-18:0/i-17:0/i-19:0) (SMP53212); Cardiolipin Biosynthesis CL(i-12:0/i-18:0/i-17:0/i-20:0) (SMP53213); Cardiolipin Biosynthesis CL(i-12:0/i-18:0/i-17:0/i-21:0) (SMP53214); Cardiolipin Biosynthesis CL(i-12:0/i-18:0/i-17:0/i-22:0) (SMP53215); Cardiolipin Biosynthesis CL(i-12:0/i-18:0/i-17:0/i-24:0) (SMP53216); Cardiolipin Biosynthesis CL(i-12:0/i-18:0/i-18:0/18:2(9Z,11Z)) (SMP53217); Cardiolipin Biosynthesis CL(i-12:0/i-18:0/i-18:0/a-13:0) (SMP53218); Cardiolipin Biosynthesis CL(i-12:0/i-18:0/i-18:0/a-15:0) (SMP53219); Cardiolipin Biosynthesis CL(i-12:0/i-18:0/i-18:0/a-17:0) (SMP53220); Cardiolipin Biosynthesis CL(i-12:0/i-18:0/i-18:0/a-21:0) (SMP53221); Cardiolipin Biosynthesis CL(i-12:0/i-18:0/i-18:0/a-25:0) (SMP53222); Cardiolipin Biosynthesis CL(i-12:0/i-18:0/i-18:0/i-12:0) (SMP53223); Cardiolipin Biosynthesis CL(i-12:0/i-18:0/i-18:0/i-13:0) (SMP53224); Cardiolipin Biosynthesis CL(i-12:0/i-18:0/i-18:0/i-14:0) (SMP53225); Cardiolipin Biosynthesis CL(i-12:0/i-18:0/i-18:0/i-15:0) (SMP53226); Cardiolipin Biosynthesis CL(i-12:0/i-18:0/i-18:0/i-16:0) (SMP53227); Cardiolipin Biosynthesis CL(i-12:0/i-18:0/i-18:0/i-17:0) (SMP53228); Cardiolipin Biosynthesis CL(i-12:0/i-18:0/i-18:0/i-18:0) (SMP53229); Cardiolipin Biosynthesis CL(i-12:0/i-18:0/i-18:0/i-19:0) (SMP53230); Cardiolipin Biosynthesis CL(i-12:0/i-18:0/i-18:0/i-20:0) (SMP53231); Cardiolipin Biosynthesis CL(i-12:0/i-18:0/i-18:0/i-21:0) (SMP53232); Cardiolipin Biosynthesis CL(i-12:0/i-18:0/i-18:0/i-22:0) (SMP53233); Cardiolipin Biosynthesis CL(i-12:0/i-18:0/i-18:0/i-24:0) (SMP53234); Cardiolipin Biosynthesis CL(i-12:0/i-18:0/i-19:0/18:2(9Z,11Z)) (SMP53235); Cardiolipin Biosynthesis CL(i-12:0/i-18:0/i-19:0/a-13:0) (SMP53236); Cardiolipin Biosynthesis CL(i-12:0/i-18:0/i-19:0/a-15:0) (SMP53237); Cardiolipin Biosynthesis CL(i-12:0/i-18:0/i-19:0/a-17:0) (SMP53238); Cardiolipin Biosynthesis CL(i-12:0/i-18:0/i-19:0/a-21:0) (SMP53239); Cardiolipin Biosynthesis CL(i-12:0/i-18:0/i-19:0/a-25:0) (SMP53240); Cardiolipin Biosynthesis CL(i-12:0/i-18:0/i-19:0/i-12:0) (SMP53241); Cardiolipin Biosynthesis CL(i-12:0/i-18:0/i-19:0/i-13:0) (SMP53242); Cardiolipin Biosynthesis CL(i-12:0/i-18:0/i-19:0/i-14:0) (SMP53243); Cardiolipin Biosynthesis CL(i-12:0/i-18:0/i-19:0/i-15:0) (SMP53244); Cardiolipin Biosynthesis CL(i-12:0/i-18:0/i-19:0/i-16:0) (SMP53245); Cardiolipin Biosynthesis CL(i-12:0/i-18:0/i-19:0/i-17:0) (SMP53246); Cardiolipin Biosynthesis CL(i-12:0/i-18:0/i-19:0/i-19:0) (SMP53247); Cardiolipin Biosynthesis CL(i-12:0/i-18:0/i-19:0/i-20:0) (SMP53248); Cardiolipin Biosynthesis CL(i-12:0/i-18:0/i-19:0/i-21:0) (SMP53249); Cardiolipin Biosynthesis CL(i-12:0/i-18:0/i-19:0/i-22:0) (SMP53250); Cardiolipin Biosynthesis CL(i-12:0/i-18:0/i-19:0/i-24:0) (SMP53251); Cardiolipin Biosynthesis CL(i-12:0/i-18:0/i-20:0/18:2(9Z,11Z)) (SMP53252); Cardiolipin Biosynthesis CL(i-12:0/i-18:0/i-20:0/a-13:0) (SMP53253); Cardiolipin Biosynthesis CL(i-12:0/i-18:0/i-20:0/a-15:0) (SMP53254); Cardiolipin Biosynthesis CL(i-12:0/i-18:0/i-20:0/a-17:0) (SMP53255); Cardiolipin Biosynthesis CL(i-12:0/i-18:0/i-20:0/a-21:0) (SMP53256); Cardiolipin Biosynthesis CL(i-12:0/i-18:0/i-20:0/a-25:0) (SMP53257); Cardiolipin Biosynthesis CL(i-12:0/i-18:0/i-20:0/i-12:0) (SMP53258); Cardiolipin Biosynthesis CL(i-12:0/i-18:0/i-20:0/i-13:0) (SMP53259); Cardiolipin Biosynthesis CL(i-12:0/i-18:0/i-20:0/i-14:0) (SMP53260); Cardiolipin Biosynthesis CL(i-12:0/i-18:0/i-20:0/i-15:0) (SMP53261); Cardiolipin Biosynthesis CL(i-12:0/i-18:0/i-20:0/i-16:0) (SMP53262); Cardiolipin Biosynthesis CL(i-12:0/i-18:0/i-20:0/i-17:0) (SMP53263); Cardiolipin Biosynthesis CL(i-12:0/i-18:0/i-20:0/i-18:0) (SMP53264); Cardiolipin Biosynthesis CL(i-12:0/i-18:0/i-20:0/i-19:0) (SMP53265); Cardiolipin Biosynthesis CL(i-12:0/i-18:0/i-20:0/i-20:0) (SMP53266); Cardiolipin Biosynthesis CL(i-12:0/i-18:0/i-20:0/i-21:0) (SMP53267); Cardiolipin Biosynthesis CL(i-12:0/i-18:0/i-20:0/i-22:0) (SMP53268); Cardiolipin Biosynthesis CL(i-12:0/i-18:0/i-20:0/i-24:0) (SMP53269); Cardiolipin Biosynthesis CL(i-12:0/i-18:0/i-21:0/18:2(9Z,11Z)) (SMP53270); Cardiolipin Biosynthesis CL(i-12:0/i-18:0/i-21:0/a-13:0) (SMP53271); Cardiolipin Biosynthesis CL(i-12:0/i-18:0/i-21:0/a-15:0) (SMP53272); Cardiolipin Biosynthesis CL(i-12:0/i-18:0/i-21:0/a-17:0) (SMP53273); Cardiolipin Biosynthesis CL(i-12:0/i-18:0/i-21:0/a-21:0) (SMP53274); Cardiolipin Biosynthesis CL(i-12:0/i-18:0/i-21:0/a-25:0) (SMP53275); Cardiolipin Biosynthesis CL(i-12:0/i-18:0/i-21:0/i-12:0) (SMP53276); Cardiolipin Biosynthesis CL(i-12:0/i-18:0/i-21:0/i-13:0) (SMP53277); Cardiolipin Biosynthesis CL(i-12:0/i-18:0/i-21:0/i-14:0) (SMP53278); Cardiolipin Biosynthesis CL(i-12:0/i-18:0/i-21:0/i-15:0) (SMP53279); Cardiolipin Biosynthesis CL(i-12:0/i-18:0/i-21:0/i-16:0) (SMP53280); Cardiolipin Biosynthesis CL(i-12:0/i-18:0/i-21:0/i-17:0) (SMP53281); Cardiolipin Biosynthesis CL(i-12:0/i-18:0/i-21:0/i-18:0) (SMP53282); Cardiolipin Biosynthesis CL(i-12:0/i-18:0/i-21:0/i-19:0) (SMP53283); Cardiolipin Biosynthesis CL(i-12:0/i-18:0/i-21:0/i-20:0) (SMP53284); Cardiolipin Biosynthesis CL(i-12:0/i-18:0/i-21:0/i-21:0) (SMP53285); Cardiolipin Biosynthesis CL(i-12:0/i-18:0/i-21:0/i-22:0) (SMP53286); Cardiolipin Biosynthesis CL(i-12:0/i-18:0/i-21:0/i-24:0) (SMP53287); Cardiolipin Biosynthesis CL(i-12:0/i-18:0/i-22:0/18:2(9Z,11Z)) (SMP53288); Cardiolipin Biosynthesis CL(i-12:0/i-18:0/i-22:0/a-13:0) (SMP53289); Cardiolipin Biosynthesis CL(i-12:0/i-18:0/i-22:0/a-15:0) (SMP53290); Cardiolipin Biosynthesis CL(i-12:0/i-18:0/i-22:0/a-17:0) (SMP53291); Cardiolipin Biosynthesis CL(i-12:0/i-18:0/i-22:0/a-21:0) (SMP53292); Cardiolipin Biosynthesis CL(i-12:0/i-18:0/i-22:0/a-25:0) (SMP53293); Cardiolipin Biosynthesis CL(i-12:0/i-18:0/i-22:0/i-12:0) (SMP53294); Cardiolipin Biosynthesis CL(i-12:0/i-18:0/i-22:0/i-13:0) (SMP53295); Cardiolipin Biosynthesis CL(i-12:0/i-18:0/i-22:0/i-14:0) (SMP53296); Cardiolipin Biosynthesis CL(i-12:0/i-18:0/i-22:0/i-15:0) (SMP53297); Cardiolipin Biosynthesis CL(i-12:0/i-18:0/i-22:0/i-16:0) (SMP53298); Cardiolipin Biosynthesis CL(i-12:0/i-18:0/i-22:0/i-17:0) (SMP53299); Cardiolipin Biosynthesis CL(i-12:0/i-18:0/i-22:0/i-18:0) (SMP53300); Cardiolipin Biosynthesis CL(i-12:0/i-18:0/i-22:0/i-19:0) (SMP53301); Cardiolipin Biosynthesis CL(i-12:0/i-18:0/i-22:0/i-20:0) (SMP53302); Cardiolipin Biosynthesis CL(i-12:0/i-18:0/i-22:0/i-21:0) (SMP53303); Cardiolipin Biosynthesis CL(i-12:0/i-18:0/i-22:0/i-22:0) (SMP53304); Cardiolipin Biosynthesis CL(i-12:0/i-18:0/i-22:0/i-24:0) (SMP53305); Cardiolipin Biosynthesis CL(i-12:0/i-18:0/i-24:0/18:2(9Z,11Z)) (SMP53306); Cardiolipin Biosynthesis CL(i-12:0/i-18:0/i-24:0/a-13:0) (SMP53307); Cardiolipin Biosynthesis CL(i-12:0/i-18:0/i-24:0/a-15:0) (SMP53308); Cardiolipin Biosynthesis CL(i-12:0/i-18:0/i-24:0/a-17:0) (SMP53309); Cardiolipin Biosynthesis CL(i-12:0/i-18:0/i-24:0/a-21:0) (SMP53310); Cardiolipin Biosynthesis CL(i-12:0/i-18:0/i-24:0/a-25:0) (SMP53311); Cardiolipin Biosynthesis CL(i-12:0/i-18:0/i-24:0/i-12:0) (SMP53312); Cardiolipin Biosynthesis CL(i-12:0/i-18:0/i-24:0/i-13:0) (SMP53313); Cardiolipin Biosynthesis CL(i-12:0/i-18:0/i-24:0/i-14:0) (SMP53314); Cardiolipin Biosynthesis CL(i-12:0/i-18:0/i-24:0/i-15:0) (SMP53315); Cardiolipin Biosynthesis CL(i-12:0/i-18:0/i-24:0/i-16:0) (SMP53316); Cardiolipin Biosynthesis CL(i-12:0/i-18:0/i-24:0/i-17:0) (SMP53317); Cardiolipin Biosynthesis CL(i-12:0/i-18:0/i-24:0/i-18:0) (SMP53318); Cardiolipin Biosynthesis CL(i-12:0/i-18:0/i-24:0/i-19:0) (SMP53319); Cardiolipin Biosynthesis CL(i-12:0/i-18:0/i-24:0/i-20:0) (SMP53320); Cardiolipin Biosynthesis CL(i-12:0/i-18:0/i-24:0/i-21:0) (SMP53321); Cardiolipin Biosynthesis CL(i-12:0/i-18:0/i-24:0/i-22:0) (SMP53322); Cardiolipin Biosynthesis CL(i-12:0/i-18:0/i-24:0/i-24:0) (SMP53323); Cardiolipin Biosynthesis CL(i-12:0/i-19:0/18:2(9Z,11Z)/18:2(9Z,11Z)) (SMP53324); Cardiolipin Biosynthesis CL(i-12:0/i-19:0/18:2(9Z,11Z)/a-13:0) (SMP53325); Cardiolipin Biosynthesis CL(i-12:0/i-19:0/18:2(9Z,11Z)/a-15:0) (SMP53326); Cardiolipin Biosynthesis CL(i-12:0/i-19:0/18:2(9Z,11Z)/a-17:0) (SMP53327); Cardiolipin Biosynthesis CL(i-12:0/i-19:0/18:2(9Z,11Z)/a-21:0) (SMP53328); Cardiolipin Biosynthesis CL(i-12:0/i-19:0/18:2(9Z,11Z)/a-25:0) (SMP53329); Cardiolipin Biosynthesis CL(i-12:0/i-19:0/18:2(9Z,11Z)/i-12:0) (SMP53330); Cardiolipin Biosynthesis CL(i-12:0/i-19:0/18:2(9Z,11Z)/i-13:0) (SMP53331); Cardiolipin Biosynthesis CL(i-12:0/i-19:0/18:2(9Z,11Z)/i-14:0) (SMP53332); Cardiolipin Biosynthesis CL(i-12:0/i-19:0/18:2(9Z,11Z)/i-15:0) (SMP53333); Cardiolipin Biosynthesis CL(i-12:0/i-19:0/18:2(9Z,11Z)/i-16:0) (SMP53334); Cardiolipin Biosynthesis CL(i-12:0/i-19:0/18:2(9Z,11Z)/i-17:0) (SMP53335); Cardiolipin Biosynthesis CL(i-12:0/i-19:0/18:2(9Z,11Z)/i-18:0) (SMP53336); Cardiolipin Biosynthesis CL(i-12:0/i-19:0/18:2(9Z,11Z)/i-19:0) (SMP53337); Cardiolipin Biosynthesis CL(i-12:0/i-19:0/18:2(9Z,11Z)/i-20:0) (SMP53338); Cardiolipin Biosynthesis CL(i-12:0/i-19:0/18:2(9Z,11Z)/i-21:0) (SMP53339); Cardiolipin Biosynthesis CL(i-12:0/i-19:0/18:2(9Z,11Z)/i-22:0) (SMP53340); Cardiolipin Biosynthesis CL(i-12:0/i-19:0/18:2(9Z,11Z)/i-24:0) (SMP53341); Cardiolipin Biosynthesis CL(i-12:0/i-19:0/a-13:0/18:2(9Z,11Z)) (SMP53342); Cardiolipin Biosynthesis CL(i-12:0/i-19:0/a-13:0/a-13:0) (SMP53343); Cardiolipin Biosynthesis CL(i-12:0/i-19:0/a-13:0/a-15:0) (SMP53344); Cardiolipin Biosynthesis CL(i-12:0/i-19:0/a-13:0/a-17:0) (SMP53345); Cardiolipin Biosynthesis CL(i-12:0/i-19:0/a-13:0/a-21:0) (SMP53346); Cardiolipin Biosynthesis CL(i-12:0/i-19:0/a-13:0/a-25:0) (SMP53347); Cardiolipin Biosynthesis CL(i-12:0/i-19:0/a-13:0/i-12:0) (SMP53348); Cardiolipin Biosynthesis CL(i-12:0/i-19:0/a-13:0/i-13:0) (SMP53349); Cardiolipin Biosynthesis CL(i-12:0/i-19:0/a-13:0/i-14:0) (SMP53350); Cardiolipin Biosynthesis CL(i-12:0/i-19:0/a-13:0/i-15:0) (SMP53351); Cardiolipin Biosynthesis CL(i-12:0/i-19:0/a-13:0/i-16:0) (SMP53352); Cardiolipin Biosynthesis CL(i-12:0/i-19:0/a-13:0/i-17:0) (SMP53353); Cardiolipin Biosynthesis CL(i-12:0/i-19:0/a-13:0/i-18:0) (SMP53354); Cardiolipin Biosynthesis CL(i-12:0/i-19:0/a-13:0/i-19:0) (SMP53355); Cardiolipin Biosynthesis CL(i-12:0/i-19:0/a-13:0/i-20:0) (SMP53356); Cardiolipin Biosynthesis CL(i-12:0/i-19:0/a-13:0/i-21:0) (SMP53357); Cardiolipin Biosynthesis CL(i-12:0/i-19:0/a-13:0/i-22:0) (SMP53358); Cardiolipin Biosynthesis CL(i-12:0/i-19:0/a-13:0/i-24:0) (SMP53359); Cardiolipin Biosynthesis CL(i-12:0/i-19:0/a-15:0/18:2(9Z,11Z)) (SMP53360); Cardiolipin Biosynthesis CL(i-12:0/i-19:0/a-15:0/a-13:0) (SMP53361); Cardiolipin Biosynthesis CL(i-12:0/i-19:0/a-15:0/a-15:0) (SMP53362); Cardiolipin Biosynthesis CL(i-12:0/i-19:0/a-15:0/a-17:0) (SMP53363); Cardiolipin Biosynthesis CL(i-12:0/i-19:0/a-15:0/a-21:0) (SMP53364); Cardiolipin Biosynthesis CL(i-12:0/i-19:0/a-15:0/a-25:0) (SMP53365); Cardiolipin Biosynthesis CL(i-12:0/i-19:0/a-15:0/i-12:0) (SMP53366); Cardiolipin Biosynthesis CL(i-12:0/i-19:0/a-15:0/i-13:0) (SMP53367); Cardiolipin Biosynthesis CL(i-12:0/i-19:0/a-15:0/i-14:0) (SMP53368); Cardiolipin Biosynthesis CL(i-12:0/i-19:0/a-15:0/i-15:0) (SMP53369); Cardiolipin Biosynthesis CL(i-12:0/i-19:0/a-15:0/i-16:0) (SMP53370); Cardiolipin Biosynthesis CL(i-12:0/i-19:0/a-15:0/i-17:0) (SMP53371); Cardiolipin Biosynthesis CL(i-12:0/i-19:0/a-15:0/i-18:0) (SMP53372); Cardiolipin Biosynthesis CL(i-12:0/i-19:0/a-15:0/i-19:0) (SMP53373); Cardiolipin Biosynthesis CL(i-12:0/i-19:0/a-15:0/i-20:0) (SMP53374); Cardiolipin Biosynthesis CL(i-12:0/i-19:0/a-15:0/i-21:0) (SMP53375); Cardiolipin Biosynthesis CL(i-12:0/i-19:0/a-15:0/i-22:0) (SMP53376); Cardiolipin Biosynthesis CL(i-12:0/i-19:0/a-15:0/i-24:0) (SMP53377); Cardiolipin Biosynthesis CL(i-12:0/i-19:0/a-17:0/18:2(9Z,11Z)) (SMP53378); Cardiolipin Biosynthesis CL(i-12:0/i-19:0/a-17:0/a-13:0) (SMP53379); Cardiolipin Biosynthesis CL(i-12:0/i-19:0/a-17:0/a-15:0) (SMP53380); Cardiolipin Biosynthesis CL(i-12:0/i-19:0/a-17:0/a-17:0) (SMP53381); Cardiolipin Biosynthesis CL(i-12:0/i-19:0/a-17:0/a-21:0) (SMP53382); Cardiolipin Biosynthesis CL(i-12:0/i-19:0/a-17:0/a-25:0) (SMP53383); Cardiolipin Biosynthesis CL(i-12:0/i-19:0/a-17:0/i-12:0) (SMP53384); Cardiolipin Biosynthesis CL(i-12:0/i-19:0/a-17:0/i-13:0) (SMP53385); Cardiolipin Biosynthesis CL(i-12:0/i-19:0/a-17:0/i-14:0) (SMP53386); Cardiolipin Biosynthesis CL(i-12:0/i-19:0/a-17:0/i-15:0) (SMP53387); Cardiolipin Biosynthesis CL(i-12:0/i-19:0/a-17:0/i-16:0) (SMP53388); Cardiolipin Biosynthesis CL(i-12:0/i-19:0/a-17:0/i-17:0) (SMP53389); Cardiolipin Biosynthesis CL(i-12:0/i-19:0/a-17:0/i-18:0) (SMP53390); Cardiolipin Biosynthesis CL(i-12:0/i-19:0/a-17:0/i-19:0) (SMP53391); Cardiolipin Biosynthesis CL(i-12:0/i-19:0/a-17:0/i-20:0) (SMP53392); Cardiolipin Biosynthesis CL(i-12:0/i-19:0/a-17:0/i-21:0) (SMP53393); Cardiolipin Biosynthesis CL(i-12:0/i-19:0/a-17:0/i-22:0) (SMP53394); Cardiolipin Biosynthesis CL(i-12:0/i-19:0/a-17:0/i-24:0) (SMP53395); Cardiolipin Biosynthesis CL(i-12:0/i-19:0/a-21:0/18:2(9Z,11Z)) (SMP53396); Cardiolipin Biosynthesis CL(i-12:0/i-19:0/a-21:0/a-13:0) (SMP53397); Cardiolipin Biosynthesis CL(i-12:0/i-19:0/a-21:0/a-15:0) (SMP53398); Cardiolipin Biosynthesis CL(i-12:0/i-19:0/a-21:0/a-17:0) (SMP53399); Cardiolipin Biosynthesis CL(i-12:0/i-19:0/a-21:0/a-21:0) (SMP53400); Cardiolipin Biosynthesis CL(i-12:0/i-19:0/a-21:0/a-25:0) (SMP53401); Cardiolipin Biosynthesis CL(i-12:0/i-19:0/a-21:0/i-12:0) (SMP53402); Cardiolipin Biosynthesis CL(i-12:0/i-19:0/a-21:0/i-13:0) (SMP53403); Cardiolipin Biosynthesis CL(i-12:0/i-19:0/a-21:0/i-14:0) (SMP53404); Cardiolipin Biosynthesis CL(i-12:0/i-19:0/a-21:0/i-15:0) (SMP53405); Cardiolipin Biosynthesis CL(i-12:0/i-19:0/a-21:0/i-16:0) (SMP53406); Cardiolipin Biosynthesis CL(i-12:0/i-19:0/a-21:0/i-17:0) (SMP53407)